AGORA2 Escherichia coli KTE193: Vitamin B12 metabolism
Organism: Escherichia coli KTE193
21 reactions and 16 genes.

1. adenosylcobinamide amidohydrolase, EC 3.5.1.90
   adenosyl-cobyric acid + 1-Aminopropan-2-ol <=> Adenosyl cobinamide + H2O  (cytosol)
   Genes: WP_001307158.1
   MetaNetX MNXR81558

2. Adenosyl cobinamide kinase, EC 2.7.1.156
   Adenosyl cobinamide + ATP => Adenosyl cobinamide phosphate + ADP + H+  (cytosol)
   Genes: A13W_RS19850 or (WP_000951776.1 or A13W_RS06645)
   MetaNetX MNXR81559

3. Adenosyl cobinamide phosphate guanyltransferase, EC 2.7.1.156
   Adenosyl cobinamide phosphate + GTP + H+ => Adenosine-GDP-cobinamide + Diphosphate  (cytosol)
   Genes: 1181739.3.1105_35.peg
   MetaNetX MNXR356

4. Adenosylcobalamin 5-phosphate synthase, EC 3.1.3.73
   Adenosine-GDP-cobinamide + N1-(alpha-D-ribosyl)-5,6-dimethylbenzimidazole => Adenosylcobalamin + GMP + H+  (cytosol)
   Genes: 1181739.3.1104_37.peg
   MetaNetX MNXR81563

5. cob(I)alamin adenosyltransferase, EC 2.5.1.17
   ATP + Cob(I)alamin + H+ <=> Adenosylcobalamin + triphosphate(5-)  (cytosol)
   MetaNetX MNXR81874

6. Cobinamide adenyltransferase, EC 2.5.1.17
   ATP + Cobinamide + H+ <=> Adenosyl cobinamide + triphosphate(5-)  (cytosol)
   Genes: A13W_RS01830 or A13W_RS03455
   MetaNetX MNXR81868

7. Adenosyl cobinamide kinase (GTP), EC 2.7.1.156
   Adenosyl cobinamide + GTP => Adenosyl cobinamide phosphate + GDP + H+  (cytosol)
   Genes: A13W_RS19850 or (WP_000951776.1 or A13W_RS06645)
   MetaNetX MNXR85460

8. adenosylcobinamide-phosphate synthase, EC 6.3.1.10
   adenosyl-cobyric acid + 1-Aminopropan-2-ol + ATP => Adenosyl cobinamide + ADP + H+ + phosphate  (cytosol)
   Genes: 1181739.3.351.peg
   MetaNetX MNXR81553

9. adenosylcobinamide-phosphate synthase, EC 6.3.1.10
   adenosyl-cobyric acid + D-1-Aminopropan-2-ol O-phosphate + ATP => Adenosyl cobinamide phosphate + ADP + H+ + phosphate  (cytosol)
   Genes: 1181739.3.351.peg
   MetaNetX MNXR469

10. precorrin-4 C11-methyltransferase, EC 2.1.1.133
   S-Adenosyl-L-methionine + cobalt-precorrin 4 => S-Adenosyl-L-homocysteine + cobalt-precorrin 5 + H+  (cytosol)
   MetaNetX MNXR68568

11. S adenosyl L methionine precorrin 1 C methyltransferase
   S-Adenosyl-L-methionine + Precorrin 1 <=> S-Adenosyl-L-homocysteine + dihydrosirohydrochlorin  (cytosol)
   Genes: A13W_RS12655
   MetaNetX MNXR6043

12. S adenosyl L methionine uroporphyrinogen III C methyltransferase
   S-Adenosyl-L-methionine + Uroporphyrinogen III <=> S-Adenosyl-L-homocysteine + H+ + Precorrin 1  (cytosol)
   Genes: A13W_RS12655
   MetaNetX MNXR5475

13. sirohydrochlorin dehydrogenase (NAD), EC 1.3.1.76, 2.1.1.107
   dihydrosirohydrochlorin + NAD+ => H+ + NADH + sirohydrochlorin  (cytosol)
   Genes: 1181739.3.2630_1_2.peg or 1181739.3.2630_1_2.peg
   MetaNetX MNXR69898

14. sirohydrochlorin ferrochelatase, EC 2.1.1.107, 1.3.1.76, 4.99.1.4
   Fe2+ + sirohydrochlorin => 3 H+ + Siroheme  (cytosol)
   Genes: A13W_RS12655
   MetaNetX MNXR69900

15. precorrin-5 C1-methyltransferase, EC 2.1.1.-
   S-Adenosyl-L-methionine + cobalt-precorrin 5 + H2O => Acetaldehyde + S-Adenosyl-L-homocysteine + cobalt-precorrin 6 + H+  (cytosol)
   MetaNetX MNXR68569

16. Oxygen Independent coproporphyrinogen-III oxidase, EC 1.3.99.22
   2 S-Adenosyl-L-methionine + Coproporphyrinogen III => 2 CO2 + 2 5-Deoxyadenosine + 2 L-methionine + Protoporphyrinogen IX  (cytosol)
   Genes: A13W_RS10000
   MetaNetX MNXR1273

17. protoporphyrinogen oxidase (anaerobic), EC 1.3.3.4
   3 Fumarate + Protoporphyrinogen IX => Protoporphyrin + 3 Succinate  (cytosol)
   Genes: A13W_RS10080
   MetaNetX MNXR69778

18. cob(II)yrinic acid a,c-diamide reductase, EC 1.16.8.1
   2 Cob(II)yrinate a,c diamide + NADH => 2 Cob(I)yrinate a,c diamide + H+ + NAD+  (cytosol)
   MetaNetX MNXR71302

19. cob(I)yrinic acid a,c-diamide adenosyltransferase, EC 2.5.1.17
   ATP + Cob(I)yrinate a,c diamide + H+ => Adenosyl cobyrinate diamide + triphosphate(5-)  (cytosol)
   Genes: 1181739.3.4635_29.peg or 1181739.3.4969_29.peg
   MetaNetX MNXR82082

20. L threonine kinase, EC 2.7.1.177
   ATP + L-threonine => ADP + H+ + L-Threonine O-3-phosphate  (cytosol)
   MetaNetX MNXR27465

21. alpha-ribazole 5-phosphate phosphatase, EC 3.1.3.-
   N1-(5-Phospho-alpha-D-ribosyl)-5,6-dimethylbenzimidazole + H2O => phosphate + N1-(alpha-D-ribosyl)-5,6-dimethylbenzimidazole  (cytosol)
   Genes: A13W_RS03855
   MetaNetX MNXR4671